Path2Models BMID000000141604: Novobiocin biosynthesis
Organism: Salinispora tropica (strain ATCC BAA-916 / DSM 44818 / CNB-440)
2 reactions and 4 genes.
The model assigns no subsystems; reactions are grouped by the KEGG pathway of their KEGG reaction, so a group may be only a fragment of its pathway. Arrows are two-way because the pipeline did not curate directions.

- 2-oxoglutarate + L-tyrosine zwitterion <=> 3-(4-hydroxyphenyl)pyruvate + L-glutamate in the intracellular. L-tyrosine:2-oxoglutarate aminotransferase (EC 2.6.1.1, 2.6.1.5, 2.6.1.57, 2.6.1.9), encoded by STROP_RS16000 [Strop_3195] or hisC [Strop_4252].
- prephenate + NAD(+) <=> NADH(2-) + CO(2) + 3-(4-hydroxyphenyl)pyruvate in the intracellular. Prephenate:NAD+ oxidoreductase(decarboxylating) (EC 1.3.1.12, 1.3.1.43, 1.3.1.52), encoded by STROP_RS18890 [Strop_3757] or MetaCyc_GI49_3806_MONOMER.

Genes: STROP_RS16000, hisC, STROP_RS18890, MetaCyc_GI49_3806_MONOMER